Drug metabolism in Acinetobacter pittii ANC 4050
Subsystem of AGORA2 Acinetobacter pittii ANC 4050, a genome-scale metabolic model of Acinetobacter pittii ANC 4050, version 2.01. It holds 5 reactions and 2 genes.

1. Chloramphenicol Microbiota nitroreduction (CAP_NR)
   Chloramphenicol + H+ + NADPH <=> H2O + NADP+ + Nitrosochloramphenicol  (cytosol)
   Genes: 1217691.3.508.peg or 1217691.3.52.peg

2. Cytochrome Cbb3 oxidase (Ubiquinol), periplasmatic (CCOuqpp)
   4 H+ [cytosol] + 0.5 O2 [cytosol] + Ubiquinol-8 [cytosol] => H2O [cytosol] + 4 H+ [periplasm] + Ubiquinone-8 [cytosol]

3. Clonazepam Microbiota nitroreduction (CZP_NR)
   Clonazepam + 3 H+ + 3 NADPH <=> 7-Aminoclonazepam + 2 H2O + 3 NADP+  (cytosol)
   Genes: 1217691.3.508.peg or 1217691.3.52.peg

4. Nitrazepam Microbiota nitroreduction (NZP_NR)
   3 H+ + 3 NADPH + Nitrazepam, Benzalin, Neozepam <=> 7-Amino Nitrozepam + 2 H2O + 3 NADP+  (cytosol)
   Genes: 1217691.3.508.peg or 1217691.3.52.peg

5. NAD(P) transhydrogenase, periplasmatic (THD2pp), EC 1.6.1.1
   2 H+ [periplasm] + NADH [cytosol] + NADP+ [cytosol] => 2 H+ [cytosol] + NAD+ [cytosol] + NADPH [cytosol]